genome-scale metabolic model for Pseudomonas aeruginosa PAO1 (medeirosfilho1/Integration-paeruginosa): Lipopolysaccharide biosynthesis (part 16 of 19)
Organism: Pseudomonas aeruginosa PAO1
1187 reactions and 49 genes.

reaction | equation | compartment | EC | gene rule | PMID
rxn81200: Lipid A GlcNII C3-prime palmitoyltransferase (PE, outer leaflet of ourter membrane) | phosphatidylethanolamine dihexadecanoyl [periplasm] + Pseudomonas aeruginosa O5 lipopolysaccharide||modified Lipid A|GlcNI-C2-C12:0-secondary-C12:0|GlcNI-C3|GlcNII-C2prime-C12:0|GlcNII-C3prime-C10:0|GlcNI-C1-AraN GlcNII-C1prime-AraN [extracellular] -> 2-Acyl-sn-glycero-3-phosphoethanolamine (n-C16:0) [periplasm] + Pseudomonas aeruginosa O5 lipopolysaccharide||modified Lipid A|GlcNI-C2-C12:0-secondary-C12:0|GlcNI-C3|GlcNII-C2prime-C12:0|GlcNII-C3prime-C10:0-secondary-C16:0|GlcNI-C1-AraN GlcNII-C1prime-AraN [extracellular] | several | - | PA1343 | -
rxn81201: Lipid A GlcNII C3-prime palmitoyltransferase (PG, outer leaflet of ourter membrane) | Phosphatidylglycerol dihexadecanoyl [periplasm] + Pseudomonas aeruginosa O5 lipopolysaccharide||modified Lipid A|GlcNI-C2-C12:0-secondary-C12:0|GlcNI-C3|GlcNII-C2prime-C12:0|GlcNII-C3prime-C10:0|GlcNI-C1-AraN GlcNII-C1prime-AraN [extracellular] -> 2-Acyl-sn-glycero-3-phosphoglycerol hexadecanoyl [periplasm] + Pseudomonas aeruginosa O5 lipopolysaccharide||modified Lipid A|GlcNI-C2-C12:0-secondary-C12:0|GlcNI-C3|GlcNII-C2prime-C12:0|GlcNII-C3prime-C10:0-secondary-C16:0|GlcNI-C1-AraN GlcNII-C1prime-AraN [extracellular] | several | - | PA1343 | -
rxn81202: Lipid A GlcNII C3-prime palmitoyltransferase (PC, outer leaflet of ourter membrane) | Pseudomonas aeruginosa O5 lipopolysaccharide||modified Lipid A|GlcNI-C2-C12:0-secondary-C12:0|GlcNI-C3|GlcNII-C2prime-C12:0|GlcNII-C3prime-C10:0|GlcNI-C1-AraN GlcNII-C1prime-AraN [extracellular] + 1,2-Dihexadecanoyl-sn-glycero-3-phosphocholine [periplasm] -> Pseudomonas aeruginosa O5 lipopolysaccharide||modified Lipid A|GlcNI-C2-C12:0-secondary-C12:0|GlcNI-C3|GlcNII-C2prime-C12:0|GlcNII-C3prime-C10:0-secondary-C16:0|GlcNI-C1-AraN GlcNII-C1prime-AraN [extracellular] + 2-Acyl-sn-glycero-3-phosphocholine hexadecanoyl [periplasm] | several | - | PA1343 | -
rxn81012: Lipid A GlcNI C3 C10:0(3-OH) hydrolysis | H2O [periplasm] + Pseudomonas aeruginosa O5 lipopolysaccharide||modified Lipid A|GlcNI-C2-C12:0-secondary-C12:0|GlcNI-C3-C10:0|GlcNII-C2prime-C12:0|GlcNII-C3prime-C10:0|GlcNII-C1prime-AraN [extracellular] -> H+ [periplasm] + Pseudomonas aeruginosa O5 lipopolysaccharide||modified Lipid A|GlcNI-C2-C12:0-secondary-C12:0|GlcNI-C3|GlcNII-C2prime-C12:0|GlcNII-C3prime-C10:0|GlcNII-C1prime-AraN [extracellular] + (R)-3-hydroxydecanoate [periplasm] | several | - | pagL [PA4661] | -
rxn81128: Lipid A GlcNII C3-prime palmitoyltransferase (PE, outer leaflet of ourter membrane) | phosphatidylethanolamine dihexadecanoyl [periplasm] + Pseudomonas aeruginosa O5 lipopolysaccharide||modified Lipid A|GlcNI-C2-C12:0-secondary-C12:0|GlcNI-C3|GlcNII-C2prime-C12:0|GlcNII-C3prime-C10:0|GlcNII-C1prime-AraN [extracellular] -> 2-Acyl-sn-glycero-3-phosphoethanolamine (n-C16:0) [periplasm] + Pseudomonas aeruginosa O5 lipopolysaccharide||modified Lipid A|GlcNI-C2-C12:0-secondary-C12:0|GlcNI-C3|GlcNII-C2prime-C12:0|GlcNII-C3prime-C10:0-secondary-C16:0|GlcNII-C1prime-AraN [extracellular] | several | - | PA1343 | -
rxn81129: Lipid A GlcNII C3-prime palmitoyltransferase (PG, outer leaflet of ourter membrane) | Phosphatidylglycerol dihexadecanoyl [periplasm] + Pseudomonas aeruginosa O5 lipopolysaccharide||modified Lipid A|GlcNI-C2-C12:0-secondary-C12:0|GlcNI-C3|GlcNII-C2prime-C12:0|GlcNII-C3prime-C10:0|GlcNII-C1prime-AraN [extracellular] -> 2-Acyl-sn-glycero-3-phosphoglycerol hexadecanoyl [periplasm] + Pseudomonas aeruginosa O5 lipopolysaccharide||modified Lipid A|GlcNI-C2-C12:0-secondary-C12:0|GlcNI-C3|GlcNII-C2prime-C12:0|GlcNII-C3prime-C10:0-secondary-C16:0|GlcNII-C1prime-AraN [extracellular] | several | - | PA1343 | -
rxn81130: Lipid A GlcNII C3-prime palmitoyltransferase (PC, outer leaflet of ourter membrane) | Pseudomonas aeruginosa O5 lipopolysaccharide||modified Lipid A|GlcNI-C2-C12:0-secondary-C12:0|GlcNI-C3|GlcNII-C2prime-C12:0|GlcNII-C3prime-C10:0|GlcNII-C1prime-AraN [extracellular] + 1,2-Dihexadecanoyl-sn-glycero-3-phosphocholine [periplasm] -> Pseudomonas aeruginosa O5 lipopolysaccharide||modified Lipid A|GlcNI-C2-C12:0-secondary-C12:0|GlcNI-C3|GlcNII-C2prime-C12:0|GlcNII-C3prime-C10:0-secondary-C16:0|GlcNII-C1prime-AraN [extracellular] + 2-Acyl-sn-glycero-3-phosphocholine hexadecanoyl [periplasm] | several | - | PA1343 | -
rxn81014: Lipid A GlcNI C3 C10:0(3-OH) hydrolysis | H2O [periplasm] + Pseudomonas aeruginosa O5 lipopolysaccharide||modified Lipid A|GlcNI-C2-C12:0-secondary-C12:0|GlcNI-C3-C10:0|GlcNII-C2prime-C12:0-secondary-C12:0(2-OH)|GlcNII-C3prime-C10:0|GlcNII-C1prime-AraN [extracellular] -> H+ [periplasm] + Pseudomonas aeruginosa O5 lipopolysaccharide||modified Lipid A|GlcNI-C2-C12:0-secondary-C12:0|GlcNI-C3|GlcNII-C2prime-C12:0-secondary-C12:0(2-OH)|GlcNII-C3prime-C10:0|GlcNII-C1prime-AraN [extracellular] + (R)-3-hydroxydecanoate [periplasm] | several | - | pagL [PA4661] | -
rxn81122: Lipid A GlcNII C3-prime palmitoyltransferase (PE, outer leaflet of ourter membrane) | phosphatidylethanolamine dihexadecanoyl [periplasm] + Pseudomonas aeruginosa O5 lipopolysaccharide||modified Lipid A|GlcNI-C2-C12:0-secondary-C12:0|GlcNI-C3|GlcNII-C2prime-C12:0-secondary-C12:0(2-OH)|GlcNII-C3prime-C10:0|GlcNII-C1prime-AraN [extracellular] -> 2-Acyl-sn-glycero-3-phosphoethanolamine (n-C16:0) [periplasm] + Pseudomonas aeruginosa O5 lipopolysaccharide||modified Lipid A|GlcNI-C2-C12:0-secondary-C12:0|GlcNI-C3|GlcNII-C2prime-C12:0-secondary-C12:0(2-OH)|GlcNII-C3prime-C10:0-secondary-C16:0|GlcNII-C1prime-AraN [extracellular] | several | - | PA1343 | -
rxn81123: Lipid A GlcNII C3-prime palmitoyltransferase (PG, outer leaflet of ourter membrane) | Phosphatidylglycerol dihexadecanoyl [periplasm] + Pseudomonas aeruginosa O5 lipopolysaccharide||modified Lipid A|GlcNI-C2-C12:0-secondary-C12:0|GlcNI-C3|GlcNII-C2prime-C12:0-secondary-C12:0(2-OH)|GlcNII-C3prime-C10:0|GlcNII-C1prime-AraN [extracellular] -> 2-Acyl-sn-glycero-3-phosphoglycerol hexadecanoyl [periplasm] + Pseudomonas aeruginosa O5 lipopolysaccharide||modified Lipid A|GlcNI-C2-C12:0-secondary-C12:0|GlcNI-C3|GlcNII-C2prime-C12:0-secondary-C12:0(2-OH)|GlcNII-C3prime-C10:0-secondary-C16:0|GlcNII-C1prime-AraN [extracellular] | several | - | PA1343 | -
rxn81124: Lipid A GlcNII C3-prime palmitoyltransferase (PC, outer leaflet of ourter membrane) | Pseudomonas aeruginosa O5 lipopolysaccharide||modified Lipid A|GlcNI-C2-C12:0-secondary-C12:0|GlcNI-C3|GlcNII-C2prime-C12:0-secondary-C12:0(2-OH)|GlcNII-C3prime-C10:0|GlcNII-C1prime-AraN [extracellular] + 1,2-Dihexadecanoyl-sn-glycero-3-phosphocholine [periplasm] -> Pseudomonas aeruginosa O5 lipopolysaccharide||modified Lipid A|GlcNI-C2-C12:0-secondary-C12:0|GlcNI-C3|GlcNII-C2prime-C12:0-secondary-C12:0(2-OH)|GlcNII-C3prime-C10:0-secondary-C16:0|GlcNII-C1prime-AraN [extracellular] + 2-Acyl-sn-glycero-3-phosphocholine hexadecanoyl [periplasm] | several | - | PA1343 | -
rxn81015: Lipid A GlcNI C3 C10:0(3-OH) hydrolysis | H2O [periplasm] + Pseudomonas aeruginosa O5 lipopolysaccharide||modified Lipid A|GlcNI-C2-C12:0-secondary-C12:0|GlcNI-C3-C10:0|GlcNII-C2prime-C12:0-secondary-C12:0|GlcNII-C3prime-C10:0|GlcNI-C1-AraN [extracellular] -> H+ [periplasm] + Pseudomonas aeruginosa O5 lipopolysaccharide||modified Lipid A|GlcNI-C2-C12:0-secondary-C12:0|GlcNI-C3|GlcNII-C2prime-C12:0-secondary-C12:0|GlcNII-C3prime-C10:0|GlcNI-C1-AraN [extracellular] + (R)-3-hydroxydecanoate [periplasm] | several | - | pagL [PA4661] | -
rxn81206: Lipid A GlcNII C3-prime palmitoyltransferase (PE, outer leaflet of ourter membrane) | phosphatidylethanolamine dihexadecanoyl [periplasm] + Pseudomonas aeruginosa O5 lipopolysaccharide||modified Lipid A|GlcNI-C2-C12:0-secondary-C12:0|GlcNI-C3|GlcNII-C2prime-C12:0-secondary-C12:0|GlcNII-C3prime-C10:0|GlcNI-C1-AraN [extracellular] -> 2-Acyl-sn-glycero-3-phosphoethanolamine (n-C16:0) [periplasm] + Pseudomonas aeruginosa O5 lipopolysaccharide||modified Lipid A|GlcNI-C2-C12:0-secondary-C12:0|GlcNI-C3|GlcNII-C2prime-C12:0-secondary-C12:0|GlcNII-C3prime-C10:0-secondary-C16:0|GlcNI-C1-AraN [extracellular] | several | - | PA1343 | -
rxn81207: Lipid A GlcNII C3-prime palmitoyltransferase (PG, outer leaflet of ourter membrane) | Phosphatidylglycerol dihexadecanoyl [periplasm] + Pseudomonas aeruginosa O5 lipopolysaccharide||modified Lipid A|GlcNI-C2-C12:0-secondary-C12:0|GlcNI-C3|GlcNII-C2prime-C12:0-secondary-C12:0|GlcNII-C3prime-C10:0|GlcNI-C1-AraN [extracellular] -> 2-Acyl-sn-glycero-3-phosphoglycerol hexadecanoyl [periplasm] + Pseudomonas aeruginosa O5 lipopolysaccharide||modified Lipid A|GlcNI-C2-C12:0-secondary-C12:0|GlcNI-C3|GlcNII-C2prime-C12:0-secondary-C12:0|GlcNII-C3prime-C10:0-secondary-C16:0|GlcNI-C1-AraN [extracellular] | several | - | PA1343 | -
rxn81208: Lipid A GlcNII C3-prime palmitoyltransferase (PC, outer leaflet of ourter membrane) | Pseudomonas aeruginosa O5 lipopolysaccharide||modified Lipid A|GlcNI-C2-C12:0-secondary-C12:0|GlcNI-C3|GlcNII-C2prime-C12:0-secondary-C12:0|GlcNII-C3prime-C10:0|GlcNI-C1-AraN [extracellular] + 1,2-Dihexadecanoyl-sn-glycero-3-phosphocholine [periplasm] -> Pseudomonas aeruginosa O5 lipopolysaccharide||modified Lipid A|GlcNI-C2-C12:0-secondary-C12:0|GlcNI-C3|GlcNII-C2prime-C12:0-secondary-C12:0|GlcNII-C3prime-C10:0-secondary-C16:0|GlcNI-C1-AraN [extracellular] + 2-Acyl-sn-glycero-3-phosphocholine hexadecanoyl [periplasm] | several | - | PA1343 | -
rxn81016: Lipid A GlcNI C3 C10:0(3-OH) hydrolysis | H2O [periplasm] + Pseudomonas aeruginosa O5 lipopolysaccharide||modified Lipid A|GlcNI-C2-C12:0-secondary-C12:0(2-OH)|GlcNI-C3-C10:0|GlcNII-C2prime-C12:0-secondary-C12:0(2-OH)|GlcNII-C3prime-C10:0|GlcNI-C1-AraN GlcNII-C1prime-AraN [extracellular] -> H+ [periplasm] + Pseudomonas aeruginosa O5 lipopolysaccharide||modified Lipid A|GlcNI-C2-C12:0-secondary-C12:0(2-OH)|GlcNI-C3|GlcNII-C2prime-C12:0-secondary-C12:0(2-OH)|GlcNII-C3prime-C10:0|GlcNI-C1-AraN GlcNII-C1prime-AraN [extracellular] + (R)-3-hydroxydecanoate [periplasm] | several | - | pagL [PA4661] | -
rxn81071: Lipid A GlcNII C3-prime palmitoyltransferase (PE, outer leaflet of ourter membrane) | phosphatidylethanolamine dihexadecanoyl [periplasm] + Pseudomonas aeruginosa O5 lipopolysaccharide||modified Lipid A|GlcNI-C2-C12:0-secondary-C12:0(2-OH)|GlcNI-C3|GlcNII-C2prime-C12:0-secondary-C12:0(2-OH)|GlcNII-C3prime-C10:0|GlcNI-C1-AraN GlcNII-C1prime-AraN [extracellular] -> 2-Acyl-sn-glycero-3-phosphoethanolamine (n-C16:0) [periplasm] + Pseudomonas aeruginosa O5 lipopolysaccharide||modified Lipid A|GlcNI-C2-C12:0-secondary-C12:0(2-OH)|GlcNI-C3|GlcNII-C2prime-C12:0-secondary-C12:0(2-OH)|GlcNII-C3prime-C10:0-secondary-C16:0|GlcNI-C1-AraN GlcNII-C1prime-AraN [extracellular] | several | - | PA1343 | -
rxn81072: Lipid A GlcNII C3-prime palmitoyltransferase (PG, outer leaflet of ourter membrane) | Phosphatidylglycerol dihexadecanoyl [periplasm] + Pseudomonas aeruginosa O5 lipopolysaccharide||modified Lipid A|GlcNI-C2-C12:0-secondary-C12:0(2-OH)|GlcNI-C3|GlcNII-C2prime-C12:0-secondary-C12:0(2-OH)|GlcNII-C3prime-C10:0|GlcNI-C1-AraN GlcNII-C1prime-AraN [extracellular] -> 2-Acyl-sn-glycero-3-phosphoglycerol hexadecanoyl [periplasm] + Pseudomonas aeruginosa O5 lipopolysaccharide||modified Lipid A|GlcNI-C2-C12:0-secondary-C12:0(2-OH)|GlcNI-C3|GlcNII-C2prime-C12:0-secondary-C12:0(2-OH)|GlcNII-C3prime-C10:0-secondary-C16:0|GlcNI-C1-AraN GlcNII-C1prime-AraN [extracellular] | several | - | PA1343 | -
rxn81073: Lipid A GlcNII C3-prime palmitoyltransferase (PC, outer leaflet of ourter membrane) | Pseudomonas aeruginosa O5 lipopolysaccharide||modified Lipid A|GlcNI-C2-C12:0-secondary-C12:0(2-OH)|GlcNI-C3|GlcNII-C2prime-C12:0-secondary-C12:0(2-OH)|GlcNII-C3prime-C10:0|GlcNI-C1-AraN GlcNII-C1prime-AraN [extracellular] + 1,2-Dihexadecanoyl-sn-glycero-3-phosphocholine [periplasm] -> Pseudomonas aeruginosa O5 lipopolysaccharide||modified Lipid A|GlcNI-C2-C12:0-secondary-C12:0(2-OH)|GlcNI-C3|GlcNII-C2prime-C12:0-secondary-C12:0(2-OH)|GlcNII-C3prime-C10:0-secondary-C16:0|GlcNI-C1-AraN GlcNII-C1prime-AraN [extracellular] + 2-Acyl-sn-glycero-3-phosphocholine hexadecanoyl [periplasm] | several | - | PA1343 | -
rxn81018: Lipid A GlcNI C3 C10:0(3-OH) hydrolysis | H2O [periplasm] + Pseudomonas aeruginosa O5 lipopolysaccharide||modified Lipid A|GlcNI-C2-C12:0|GlcNI-C3-C10:0|GlcNII-C2prime-C12:0-secondary-C12:0|GlcNII-C3prime-C10:0|no AraN [extracellular] -> H+ [periplasm] + Pseudomonas aeruginosa O5 lipopolysaccharide||modified Lipid A|GlcNI-C2-C12:0|GlcNI-C3|GlcNII-C2prime-C12:0-secondary-C12:0|GlcNII-C3prime-C10:0|no AraN [extracellular] + (R)-3-hydroxydecanoate [periplasm] | several | - | pagL [PA4661] | -
rxn81098: Lipid A GlcNII C3-prime palmitoyltransferase (PE, outer leaflet of ourter membrane) | phosphatidylethanolamine dihexadecanoyl [periplasm] + Pseudomonas aeruginosa O5 lipopolysaccharide||modified Lipid A|GlcNI-C2-C12:0|GlcNI-C3|GlcNII-C2prime-C12:0-secondary-C12:0|GlcNII-C3prime-C10:0|no AraN [extracellular] -> 2-Acyl-sn-glycero-3-phosphoethanolamine (n-C16:0) [periplasm] + Pseudomonas aeruginosa O5 lipopolysaccharide||modified Lipid A|GlcNI-C2-C12:0|GlcNI-C3|GlcNII-C2prime-C12:0-secondary-C12:0|GlcNII-C3prime-C10:0-secondary-C16:0|no AraN [extracellular] | several | - | PA1343 | -
rxn81099: Lipid A GlcNII C3-prime palmitoyltransferase (PG, outer leaflet of ourter membrane) | Phosphatidylglycerol dihexadecanoyl [periplasm] + Pseudomonas aeruginosa O5 lipopolysaccharide||modified Lipid A|GlcNI-C2-C12:0|GlcNI-C3|GlcNII-C2prime-C12:0-secondary-C12:0|GlcNII-C3prime-C10:0|no AraN [extracellular] -> 2-Acyl-sn-glycero-3-phosphoglycerol hexadecanoyl [periplasm] + Pseudomonas aeruginosa O5 lipopolysaccharide||modified Lipid A|GlcNI-C2-C12:0|GlcNI-C3|GlcNII-C2prime-C12:0-secondary-C12:0|GlcNII-C3prime-C10:0-secondary-C16:0|no AraN [extracellular] | several | - | PA1343 | -
rxn81100: Lipid A GlcNII C3-prime palmitoyltransferase (PC, outer leaflet of ourter membrane) | Pseudomonas aeruginosa O5 lipopolysaccharide||modified Lipid A|GlcNI-C2-C12:0|GlcNI-C3|GlcNII-C2prime-C12:0-secondary-C12:0|GlcNII-C3prime-C10:0|no AraN [extracellular] + 1,2-Dihexadecanoyl-sn-glycero-3-phosphocholine [periplasm] -> Pseudomonas aeruginosa O5 lipopolysaccharide||modified Lipid A|GlcNI-C2-C12:0|GlcNI-C3|GlcNII-C2prime-C12:0-secondary-C12:0|GlcNII-C3prime-C10:0-secondary-C16:0|no AraN [extracellular] + 2-Acyl-sn-glycero-3-phosphocholine hexadecanoyl [periplasm] | several | - | PA1343 | -
rxn81019: Lipid A GlcNI C3 C10:0(3-OH) hydrolysis | H2O [periplasm] + Pseudomonas aeruginosa O5 lipopolysaccharide||modified Lipid A|GlcNI-C2-C12:0|GlcNI-C3-C10:0|GlcNII-C2prime-C12:0|GlcNII-C3prime-C10:0|GlcNI-C1-AraN [extracellular] -> H+ [periplasm] + Pseudomonas aeruginosa O5 lipopolysaccharide||modified Lipid A|GlcNI-C2-C12:0|GlcNI-C3|GlcNII-C2prime-C12:0|GlcNII-C3prime-C10:0|GlcNI-C1-AraN [extracellular] + (R)-3-hydroxydecanoate [periplasm] | several | - | pagL [PA4661] | -
rxn81140: Lipid A GlcNII C3-prime palmitoyltransferase (PE, outer leaflet of ourter membrane) | phosphatidylethanolamine dihexadecanoyl [periplasm] + Pseudomonas aeruginosa O5 lipopolysaccharide||modified Lipid A|GlcNI-C2-C12:0|GlcNI-C3|GlcNII-C2prime-C12:0|GlcNII-C3prime-C10:0|GlcNI-C1-AraN [extracellular] -> 2-Acyl-sn-glycero-3-phosphoethanolamine (n-C16:0) [periplasm] + Pseudomonas aeruginosa O5 lipopolysaccharide||modified Lipid A|GlcNI-C2-C12:0|GlcNI-C3|GlcNII-C2prime-C12:0|GlcNII-C3prime-C10:0-secondary-C16:0|GlcNI-C1-AraN [extracellular] | several | - | PA1343 | -
rxn81141: Lipid A GlcNII C3-prime palmitoyltransferase (PG, outer leaflet of ourter membrane) | Phosphatidylglycerol dihexadecanoyl [periplasm] + Pseudomonas aeruginosa O5 lipopolysaccharide||modified Lipid A|GlcNI-C2-C12:0|GlcNI-C3|GlcNII-C2prime-C12:0|GlcNII-C3prime-C10:0|GlcNI-C1-AraN [extracellular] -> 2-Acyl-sn-glycero-3-phosphoglycerol hexadecanoyl [periplasm] + Pseudomonas aeruginosa O5 lipopolysaccharide||modified Lipid A|GlcNI-C2-C12:0|GlcNI-C3|GlcNII-C2prime-C12:0|GlcNII-C3prime-C10:0-secondary-C16:0|GlcNI-C1-AraN [extracellular] | several | - | PA1343 | -
rxn81142: Lipid A GlcNII C3-prime palmitoyltransferase (PC, outer leaflet of ourter membrane) | Pseudomonas aeruginosa O5 lipopolysaccharide||modified Lipid A|GlcNI-C2-C12:0|GlcNI-C3|GlcNII-C2prime-C12:0|GlcNII-C3prime-C10:0|GlcNI-C1-AraN [extracellular] + 1,2-Dihexadecanoyl-sn-glycero-3-phosphocholine [periplasm] -> Pseudomonas aeruginosa O5 lipopolysaccharide||modified Lipid A|GlcNI-C2-C12:0|GlcNI-C3|GlcNII-C2prime-C12:0|GlcNII-C3prime-C10:0-secondary-C16:0|GlcNI-C1-AraN [extracellular] + 2-Acyl-sn-glycero-3-phosphocholine hexadecanoyl [periplasm] | several | - | PA1343 | -
rxn81023: Lipid A GlcNI C3 C10:0(3-OH) hydrolysis | H2O [periplasm] + Pseudomonas aeruginosa O5 lipopolysaccharide||modified Lipid A|GlcNI-C2-C12:0-secondary-C12:0(2-OH)|GlcNI-C3-C10:0|GlcNII-C2prime-C12:0|GlcNII-C3prime-C10:0|GlcNI-C1-AraN [extracellular] -> H+ [periplasm] + Pseudomonas aeruginosa O5 lipopolysaccharide||modified Lipid A|GlcNI-C2-C12:0-secondary-C12:0(2-OH)|GlcNI-C3|GlcNII-C2prime-C12:0|GlcNII-C3prime-C10:0|GlcNI-C1-AraN [extracellular] + (R)-3-hydroxydecanoate [periplasm] | several | - | pagL [PA4661] | -
rxn81239: Lipid A GlcNII C3-prime palmitoyltransferase (PE, outer leaflet of ourter membrane) | phosphatidylethanolamine dihexadecanoyl [periplasm] + Pseudomonas aeruginosa O5 lipopolysaccharide||modified Lipid A|GlcNI-C2-C12:0-secondary-C12:0(2-OH)|GlcNI-C3|GlcNII-C2prime-C12:0|GlcNII-C3prime-C10:0|GlcNI-C1-AraN [extracellular] -> 2-Acyl-sn-glycero-3-phosphoethanolamine (n-C16:0) [periplasm] + Pseudomonas aeruginosa O5 lipopolysaccharide||modified Lipid A|GlcNI-C2-C12:0-secondary-C12:0(2-OH)|GlcNI-C3|GlcNII-C2prime-C12:0|GlcNII-C3prime-C10:0-secondary-C16:0|GlcNI-C1-AraN [extracellular] | several | - | PA1343 | -
rxn81240: Lipid A GlcNII C3-prime palmitoyltransferase (PG, outer leaflet of ourter membrane) | Phosphatidylglycerol dihexadecanoyl [periplasm] + Pseudomonas aeruginosa O5 lipopolysaccharide||modified Lipid A|GlcNI-C2-C12:0-secondary-C12:0(2-OH)|GlcNI-C3|GlcNII-C2prime-C12:0|GlcNII-C3prime-C10:0|GlcNI-C1-AraN [extracellular] -> 2-Acyl-sn-glycero-3-phosphoglycerol hexadecanoyl [periplasm] + Pseudomonas aeruginosa O5 lipopolysaccharide||modified Lipid A|GlcNI-C2-C12:0-secondary-C12:0(2-OH)|GlcNI-C3|GlcNII-C2prime-C12:0|GlcNII-C3prime-C10:0-secondary-C16:0|GlcNI-C1-AraN [extracellular] | several | - | PA1343 | -
rxn81241: Lipid A GlcNII C3-prime palmitoyltransferase (PC, outer leaflet of ourter membrane) | Pseudomonas aeruginosa O5 lipopolysaccharide||modified Lipid A|GlcNI-C2-C12:0-secondary-C12:0(2-OH)|GlcNI-C3|GlcNII-C2prime-C12:0|GlcNII-C3prime-C10:0|GlcNI-C1-AraN [extracellular] + 1,2-Dihexadecanoyl-sn-glycero-3-phosphocholine [periplasm] -> Pseudomonas aeruginosa O5 lipopolysaccharide||modified Lipid A|GlcNI-C2-C12:0-secondary-C12:0(2-OH)|GlcNI-C3|GlcNII-C2prime-C12:0|GlcNII-C3prime-C10:0-secondary-C16:0|GlcNI-C1-AraN [extracellular] + 2-Acyl-sn-glycero-3-phosphocholine hexadecanoyl [periplasm] | several | - | PA1343 | -
rxn81026: Lipid A GlcNI C3 C10:0(3-OH) hydrolysis | H2O [periplasm] + Pseudomonas aeruginosa O5 lipopolysaccharide||modified Lipid A|GlcNI-C2-C12:0|GlcNI-C3-C10:0|GlcNII-C2prime-C12:0-secondary-C12:0|GlcNII-C3prime-C10:0|GlcNII-C1prime-AraN [extracellular] -> H+ [periplasm] + Pseudomonas aeruginosa O5 lipopolysaccharide||modified Lipid A|GlcNI-C2-C12:0|GlcNI-C3|GlcNII-C2prime-C12:0-secondary-C12:0|GlcNII-C3prime-C10:0|GlcNII-C1prime-AraN [extracellular] + (R)-3-hydroxydecanoate [periplasm] | several | - | pagL [PA4661] | -
rxn81167: Lipid A GlcNII C3-prime palmitoyltransferase (PE, outer leaflet of ourter membrane) | phosphatidylethanolamine dihexadecanoyl [periplasm] + Pseudomonas aeruginosa O5 lipopolysaccharide||modified Lipid A|GlcNI-C2-C12:0|GlcNI-C3|GlcNII-C2prime-C12:0-secondary-C12:0|GlcNII-C3prime-C10:0|GlcNII-C1prime-AraN [extracellular] -> 2-Acyl-sn-glycero-3-phosphoethanolamine (n-C16:0) [periplasm] + Pseudomonas aeruginosa O5 lipopolysaccharide||modified Lipid A|GlcNI-C2-C12:0|GlcNI-C3|GlcNII-C2prime-C12:0-secondary-C12:0|GlcNII-C3prime-C10:0-secondary-C16:0|GlcNII-C1prime-AraN [extracellular] | several | - | PA1343 | -
rxn81168: Lipid A GlcNII C3-prime palmitoyltransferase (PG, outer leaflet of ourter membrane) | Phosphatidylglycerol dihexadecanoyl [periplasm] + Pseudomonas aeruginosa O5 lipopolysaccharide||modified Lipid A|GlcNI-C2-C12:0|GlcNI-C3|GlcNII-C2prime-C12:0-secondary-C12:0|GlcNII-C3prime-C10:0|GlcNII-C1prime-AraN [extracellular] -> 2-Acyl-sn-glycero-3-phosphoglycerol hexadecanoyl [periplasm] + Pseudomonas aeruginosa O5 lipopolysaccharide||modified Lipid A|GlcNI-C2-C12:0|GlcNI-C3|GlcNII-C2prime-C12:0-secondary-C12:0|GlcNII-C3prime-C10:0-secondary-C16:0|GlcNII-C1prime-AraN [extracellular] | several | - | PA1343 | -
rxn81169: Lipid A GlcNII C3-prime palmitoyltransferase (PC, outer leaflet of ourter membrane) | Pseudomonas aeruginosa O5 lipopolysaccharide||modified Lipid A|GlcNI-C2-C12:0|GlcNI-C3|GlcNII-C2prime-C12:0-secondary-C12:0|GlcNII-C3prime-C10:0|GlcNII-C1prime-AraN [extracellular] + 1,2-Dihexadecanoyl-sn-glycero-3-phosphocholine [periplasm] -> Pseudomonas aeruginosa O5 lipopolysaccharide||modified Lipid A|GlcNI-C2-C12:0|GlcNI-C3|GlcNII-C2prime-C12:0-secondary-C12:0|GlcNII-C3prime-C10:0-secondary-C16:0|GlcNII-C1prime-AraN [extracellular] + 2-Acyl-sn-glycero-3-phosphocholine hexadecanoyl [periplasm] | several | - | PA1343 | -
rxn81028: Lipid A GlcNI C3 C10:0(3-OH) hydrolysis | H2O [periplasm] + Pseudomonas aeruginosa O5 lipopolysaccharide||modified Lipid A|GlcNI-C2-C12:0-secondary-C12:0(2-OH)|GlcNI-C3-C10:0|GlcNII-C2prime-C12:0-secondary-C12:0|GlcNII-C3prime-C10:0|GlcNI-C1-AraN [extracellular] -> H+ [periplasm] + Pseudomonas aeruginosa O5 lipopolysaccharide||modified Lipid A|GlcNI-C2-C12:0-secondary-C12:0(2-OH)|GlcNI-C3|GlcNII-C2prime-C12:0-secondary-C12:0|GlcNII-C3prime-C10:0|GlcNI-C1-AraN [extracellular] + (R)-3-hydroxydecanoate [periplasm] | several | - | pagL [PA4661] | -
rxn81212: Lipid A GlcNII C3-prime palmitoyltransferase (PE, outer leaflet of ourter membrane) | phosphatidylethanolamine dihexadecanoyl [periplasm] + Pseudomonas aeruginosa O5 lipopolysaccharide||modified Lipid A|GlcNI-C2-C12:0-secondary-C12:0(2-OH)|GlcNI-C3|GlcNII-C2prime-C12:0-secondary-C12:0|GlcNII-C3prime-C10:0|GlcNI-C1-AraN [extracellular] -> 2-Acyl-sn-glycero-3-phosphoethanolamine (n-C16:0) [periplasm] + Pseudomonas aeruginosa O5 lipopolysaccharide||modified Lipid A|GlcNI-C2-C12:0-secondary-C12:0(2-OH)|GlcNI-C3|GlcNII-C2prime-C12:0-secondary-C12:0|GlcNII-C3prime-C10:0-secondary-C16:0|GlcNI-C1-AraN [extracellular] | several | - | PA1343 | -
rxn81213: Lipid A GlcNII C3-prime palmitoyltransferase (PG, outer leaflet of ourter membrane) | Phosphatidylglycerol dihexadecanoyl [periplasm] + Pseudomonas aeruginosa O5 lipopolysaccharide||modified Lipid A|GlcNI-C2-C12:0-secondary-C12:0(2-OH)|GlcNI-C3|GlcNII-C2prime-C12:0-secondary-C12:0|GlcNII-C3prime-C10:0|GlcNI-C1-AraN [extracellular] -> 2-Acyl-sn-glycero-3-phosphoglycerol hexadecanoyl [periplasm] + Pseudomonas aeruginosa O5 lipopolysaccharide||modified Lipid A|GlcNI-C2-C12:0-secondary-C12:0(2-OH)|GlcNI-C3|GlcNII-C2prime-C12:0-secondary-C12:0|GlcNII-C3prime-C10:0-secondary-C16:0|GlcNI-C1-AraN [extracellular] | several | - | PA1343 | -
rxn81214: Lipid A GlcNII C3-prime palmitoyltransferase (PC, outer leaflet of ourter membrane) | Pseudomonas aeruginosa O5 lipopolysaccharide||modified Lipid A|GlcNI-C2-C12:0-secondary-C12:0(2-OH)|GlcNI-C3|GlcNII-C2prime-C12:0-secondary-C12:0|GlcNII-C3prime-C10:0|GlcNI-C1-AraN [extracellular] + 1,2-Dihexadecanoyl-sn-glycero-3-phosphocholine [periplasm] -> Pseudomonas aeruginosa O5 lipopolysaccharide||modified Lipid A|GlcNI-C2-C12:0-secondary-C12:0(2-OH)|GlcNI-C3|GlcNII-C2prime-C12:0-secondary-C12:0|GlcNII-C3prime-C10:0-secondary-C16:0|GlcNI-C1-AraN [extracellular] + 2-Acyl-sn-glycero-3-phosphocholine hexadecanoyl [periplasm] | several | - | PA1343 | -
rxn81029: Lipid A GlcNI C3 C10:0(3-OH) hydrolysis | H2O [periplasm] + Pseudomonas aeruginosa O5 lipopolysaccharide||modified Lipid A|GlcNI-C2-C12:0|GlcNI-C3-C10:0|GlcNII-C2prime-C12:0-secondary-C12:0|GlcNII-C3prime-C10:0|GlcNI-C1-AraN GlcNII-C1prime-AraN [extracellular] -> H+ [periplasm] + Pseudomonas aeruginosa O5 lipopolysaccharide||modified Lipid A|GlcNI-C2-C12:0|GlcNI-C3|GlcNII-C2prime-C12:0-secondary-C12:0|GlcNII-C3prime-C10:0|GlcNI-C1-AraN GlcNII-C1prime-AraN [extracellular] + (R)-3-hydroxydecanoate [periplasm] | several | - | pagL [PA4661] | -
rxn81125: Lipid A GlcNII C3-prime palmitoyltransferase (PE, outer leaflet of ourter membrane) | phosphatidylethanolamine dihexadecanoyl [periplasm] + Pseudomonas aeruginosa O5 lipopolysaccharide||modified Lipid A|GlcNI-C2-C12:0|GlcNI-C3|GlcNII-C2prime-C12:0-secondary-C12:0|GlcNII-C3prime-C10:0|GlcNI-C1-AraN GlcNII-C1prime-AraN [extracellular] -> 2-Acyl-sn-glycero-3-phosphoethanolamine (n-C16:0) [periplasm] + Pseudomonas aeruginosa O5 lipopolysaccharide||modified Lipid A|GlcNI-C2-C12:0|GlcNI-C3|GlcNII-C2prime-C12:0-secondary-C12:0|GlcNII-C3prime-C10:0-secondary-C16:0|GlcNI-C1-AraN GlcNII-C1prime-AraN [extracellular] | several | - | PA1343 | -
rxn81126: Lipid A GlcNII C3-prime palmitoyltransferase (PG, outer leaflet of ourter membrane) | Phosphatidylglycerol dihexadecanoyl [periplasm] + Pseudomonas aeruginosa O5 lipopolysaccharide||modified Lipid A|GlcNI-C2-C12:0|GlcNI-C3|GlcNII-C2prime-C12:0-secondary-C12:0|GlcNII-C3prime-C10:0|GlcNI-C1-AraN GlcNII-C1prime-AraN [extracellular] -> 2-Acyl-sn-glycero-3-phosphoglycerol hexadecanoyl [periplasm] + Pseudomonas aeruginosa O5 lipopolysaccharide||modified Lipid A|GlcNI-C2-C12:0|GlcNI-C3|GlcNII-C2prime-C12:0-secondary-C12:0|GlcNII-C3prime-C10:0-secondary-C16:0|GlcNI-C1-AraN GlcNII-C1prime-AraN [extracellular] | several | - | PA1343 | -
rxn81127: Lipid A GlcNII C3-prime palmitoyltransferase (PC, outer leaflet of ourter membrane) | Pseudomonas aeruginosa O5 lipopolysaccharide||modified Lipid A|GlcNI-C2-C12:0|GlcNI-C3|GlcNII-C2prime-C12:0-secondary-C12:0|GlcNII-C3prime-C10:0|GlcNI-C1-AraN GlcNII-C1prime-AraN [extracellular] + 1,2-Dihexadecanoyl-sn-glycero-3-phosphocholine [periplasm] -> Pseudomonas aeruginosa O5 lipopolysaccharide||modified Lipid A|GlcNI-C2-C12:0|GlcNI-C3|GlcNII-C2prime-C12:0-secondary-C12:0|GlcNII-C3prime-C10:0-secondary-C16:0|GlcNI-C1-AraN GlcNII-C1prime-AraN [extracellular] + 2-Acyl-sn-glycero-3-phosphocholine hexadecanoyl [periplasm] | several | - | PA1343 | -
rxn81030: Lipid A GlcNI C3 C10:0(3-OH) hydrolysis | H2O [periplasm] + Pseudomonas aeruginosa O5 lipopolysaccharide||modified Lipid A|GlcNI-C2-C12:0-secondary-C12:0|GlcNI-C3-C10:0|GlcNII-C2prime-C12:0|GlcNII-C3prime-C10:0|GlcNI-C1-AraN [extracellular] -> H+ [periplasm] + Pseudomonas aeruginosa O5 lipopolysaccharide||modified Lipid A|GlcNI-C2-C12:0-secondary-C12:0|GlcNI-C3|GlcNII-C2prime-C12:0|GlcNII-C3prime-C10:0|GlcNI-C1-AraN [extracellular] + (R)-3-hydroxydecanoate [periplasm] | several | - | pagL [PA4661] | -
rxn81092: Lipid A GlcNII C3-prime palmitoyltransferase (PE, outer leaflet of ourter membrane) | phosphatidylethanolamine dihexadecanoyl [periplasm] + Pseudomonas aeruginosa O5 lipopolysaccharide||modified Lipid A|GlcNI-C2-C12:0-secondary-C12:0|GlcNI-C3|GlcNII-C2prime-C12:0|GlcNII-C3prime-C10:0|GlcNI-C1-AraN [extracellular] -> 2-Acyl-sn-glycero-3-phosphoethanolamine (n-C16:0) [periplasm] + Pseudomonas aeruginosa O5 lipopolysaccharide||modified Lipid A|GlcNI-C2-C12:0-secondary-C12:0|GlcNI-C3|GlcNII-C2prime-C12:0|GlcNII-C3prime-C10:0-secondary-C16:0|GlcNI-C1-AraN [extracellular] | several | - | PA1343 | -
rxn81093: Lipid A GlcNII C3-prime palmitoyltransferase (PG, outer leaflet of ourter membrane) | Phosphatidylglycerol dihexadecanoyl [periplasm] + Pseudomonas aeruginosa O5 lipopolysaccharide||modified Lipid A|GlcNI-C2-C12:0-secondary-C12:0|GlcNI-C3|GlcNII-C2prime-C12:0|GlcNII-C3prime-C10:0|GlcNI-C1-AraN [extracellular] -> 2-Acyl-sn-glycero-3-phosphoglycerol hexadecanoyl [periplasm] + Pseudomonas aeruginosa O5 lipopolysaccharide||modified Lipid A|GlcNI-C2-C12:0-secondary-C12:0|GlcNI-C3|GlcNII-C2prime-C12:0|GlcNII-C3prime-C10:0-secondary-C16:0|GlcNI-C1-AraN [extracellular] | several | - | PA1343 | -
rxn81094: Lipid A GlcNII C3-prime palmitoyltransferase (PC, outer leaflet of ourter membrane) | Pseudomonas aeruginosa O5 lipopolysaccharide||modified Lipid A|GlcNI-C2-C12:0-secondary-C12:0|GlcNI-C3|GlcNII-C2prime-C12:0|GlcNII-C3prime-C10:0|GlcNI-C1-AraN [extracellular] + 1,2-Dihexadecanoyl-sn-glycero-3-phosphocholine [periplasm] -> Pseudomonas aeruginosa O5 lipopolysaccharide||modified Lipid A|GlcNI-C2-C12:0-secondary-C12:0|GlcNI-C3|GlcNII-C2prime-C12:0|GlcNII-C3prime-C10:0-secondary-C16:0|GlcNI-C1-AraN [extracellular] + 2-Acyl-sn-glycero-3-phosphocholine hexadecanoyl [periplasm] | several | - | PA1343 | -
rxn81033: Lipid A GlcNI C3 C10:0(3-OH) hydrolysis | H2O [periplasm] + Pseudomonas aeruginosa O5 lipopolysaccharide||modified Lipid A|GlcNI-C2-C12:0|GlcNI-C3-C10:0|GlcNII-C2prime-C12:0-secondary-C12:0(2-OH)|GlcNII-C3prime-C10:0|GlcNI-C1-AraN [extracellular] -> H+ [periplasm] + Pseudomonas aeruginosa O5 lipopolysaccharide||modified Lipid A|GlcNI-C2-C12:0|GlcNI-C3|GlcNII-C2prime-C12:0-secondary-C12:0(2-OH)|GlcNII-C3prime-C10:0|GlcNI-C1-AraN [extracellular] + (R)-3-hydroxydecanoate [periplasm] | several | - | pagL [PA4661] | -
rxn81101: Lipid A GlcNII C3-prime palmitoyltransferase (PE, outer leaflet of ourter membrane) | phosphatidylethanolamine dihexadecanoyl [periplasm] + Pseudomonas aeruginosa O5 lipopolysaccharide||modified Lipid A|GlcNI-C2-C12:0|GlcNI-C3|GlcNII-C2prime-C12:0-secondary-C12:0(2-OH)|GlcNII-C3prime-C10:0|GlcNI-C1-AraN [extracellular] -> 2-Acyl-sn-glycero-3-phosphoethanolamine (n-C16:0) [periplasm] + Pseudomonas aeruginosa O5 lipopolysaccharide||modified Lipid A|GlcNI-C2-C12:0|GlcNI-C3|GlcNII-C2prime-C12:0-secondary-C12:0(2-OH)|GlcNII-C3prime-C10:0-secondary-C16:0|GlcNI-C1-AraN [extracellular] | several | - | PA1343 | -
rxn81102: Lipid A GlcNII C3-prime palmitoyltransferase (PG, outer leaflet of ourter membrane) | Phosphatidylglycerol dihexadecanoyl [periplasm] + Pseudomonas aeruginosa O5 lipopolysaccharide||modified Lipid A|GlcNI-C2-C12:0|GlcNI-C3|GlcNII-C2prime-C12:0-secondary-C12:0(2-OH)|GlcNII-C3prime-C10:0|GlcNI-C1-AraN [extracellular] -> 2-Acyl-sn-glycero-3-phosphoglycerol hexadecanoyl [periplasm] + Pseudomonas aeruginosa O5 lipopolysaccharide||modified Lipid A|GlcNI-C2-C12:0|GlcNI-C3|GlcNII-C2prime-C12:0-secondary-C12:0(2-OH)|GlcNII-C3prime-C10:0-secondary-C16:0|GlcNI-C1-AraN [extracellular] | several | - | PA1343 | -
rxn81103: Lipid A GlcNII C3-prime palmitoyltransferase (PC, outer leaflet of ourter membrane) | Pseudomonas aeruginosa O5 lipopolysaccharide||modified Lipid A|GlcNI-C2-C12:0|GlcNI-C3|GlcNII-C2prime-C12:0-secondary-C12:0(2-OH)|GlcNII-C3prime-C10:0|GlcNI-C1-AraN [extracellular] + 1,2-Dihexadecanoyl-sn-glycero-3-phosphocholine [periplasm] -> Pseudomonas aeruginosa O5 lipopolysaccharide||modified Lipid A|GlcNI-C2-C12:0|GlcNI-C3|GlcNII-C2prime-C12:0-secondary-C12:0(2-OH)|GlcNII-C3prime-C10:0-secondary-C16:0|GlcNI-C1-AraN [extracellular] + 2-Acyl-sn-glycero-3-phosphocholine hexadecanoyl [periplasm] | several | - | PA1343 | -
rxn81034: Lipid A GlcNI C3 C10:0(3-OH) hydrolysis | H2O [periplasm] + Pseudomonas aeruginosa O5 lipopolysaccharide||modified Lipid A|GlcNI-C2-C12:0|GlcNI-C3-C10:0|GlcNII-C2prime-C12:0|GlcNII-C3prime-C10:0|no AraN [extracellular] -> H+ [periplasm] + Pseudomonas aeruginosa O5 lipopolysaccharide||modified Lipid A|GlcNI-C2-C12:0|GlcNI-C3|GlcNII-C2prime-C12:0|GlcNII-C3prime-C10:0|no AraN [extracellular] + (R)-3-hydroxydecanoate [periplasm] | several | - | pagL [PA4661] | -
rxn81257: Lipid A GlcNII C3-prime palmitoyltransferase (PE, outer leaflet of ourter membrane) | phosphatidylethanolamine dihexadecanoyl [periplasm] + Pseudomonas aeruginosa O5 lipopolysaccharide||modified Lipid A|GlcNI-C2-C12:0|GlcNI-C3|GlcNII-C2prime-C12:0|GlcNII-C3prime-C10:0|no AraN [extracellular] -> 2-Acyl-sn-glycero-3-phosphoethanolamine (n-C16:0) [periplasm] + Pseudomonas aeruginosa O5 lipopolysaccharide||modified Lipid A|GlcNI-C2-C12:0|GlcNI-C3|GlcNII-C2prime-C12:0|GlcNII-C3prime-C10:0-secondary-C16:0|no AraN [extracellular] | several | - | PA1343 | -
rxn81258: Lipid A GlcNII C3-prime palmitoyltransferase (PG, outer leaflet of ourter membrane) | Phosphatidylglycerol dihexadecanoyl [periplasm] + Pseudomonas aeruginosa O5 lipopolysaccharide||modified Lipid A|GlcNI-C2-C12:0|GlcNI-C3|GlcNII-C2prime-C12:0|GlcNII-C3prime-C10:0|no AraN [extracellular] -> 2-Acyl-sn-glycero-3-phosphoglycerol hexadecanoyl [periplasm] + Pseudomonas aeruginosa O5 lipopolysaccharide||modified Lipid A|GlcNI-C2-C12:0|GlcNI-C3|GlcNII-C2prime-C12:0|GlcNII-C3prime-C10:0-secondary-C16:0|no AraN [extracellular] | several | - | PA1343 | -
rxn81259: Lipid A GlcNII C3-prime palmitoyltransferase (PC, outer leaflet of ourter membrane) | Pseudomonas aeruginosa O5 lipopolysaccharide||modified Lipid A|GlcNI-C2-C12:0|GlcNI-C3|GlcNII-C2prime-C12:0|GlcNII-C3prime-C10:0|no AraN [extracellular] + 1,2-Dihexadecanoyl-sn-glycero-3-phosphocholine [periplasm] -> Pseudomonas aeruginosa O5 lipopolysaccharide||modified Lipid A|GlcNI-C2-C12:0|GlcNI-C3|GlcNII-C2prime-C12:0|GlcNII-C3prime-C10:0-secondary-C16:0|no AraN [extracellular] + 2-Acyl-sn-glycero-3-phosphocholine hexadecanoyl [periplasm] | several | - | PA1343 | -
rxn81035: Lipid A GlcNI C3 C10:0(3-OH) hydrolysis | H2O [periplasm] + Pseudomonas aeruginosa O5 lipopolysaccharide||modified Lipid A|GlcNI-C2-C12:0|GlcNI-C3-C10:0|GlcNII-C2prime-C12:0-secondary-C12:0|GlcNII-C3prime-C10:0|GlcNI-C1-AraN [extracellular] -> H+ [periplasm] + Pseudomonas aeruginosa O5 lipopolysaccharide||modified Lipid A|GlcNI-C2-C12:0|GlcNI-C3|GlcNII-C2prime-C12:0-secondary-C12:0|GlcNII-C3prime-C10:0|GlcNI-C1-AraN [extracellular] + (R)-3-hydroxydecanoate [periplasm] | several | - | pagL [PA4661] | -
rxn81203: Lipid A GlcNII C3-prime palmitoyltransferase (PE, outer leaflet of ourter membrane) | phosphatidylethanolamine dihexadecanoyl [periplasm] + Pseudomonas aeruginosa O5 lipopolysaccharide||modified Lipid A|GlcNI-C2-C12:0|GlcNI-C3|GlcNII-C2prime-C12:0-secondary-C12:0|GlcNII-C3prime-C10:0|GlcNI-C1-AraN [extracellular] -> 2-Acyl-sn-glycero-3-phosphoethanolamine (n-C16:0) [periplasm] + Pseudomonas aeruginosa O5 lipopolysaccharide||modified Lipid A|GlcNI-C2-C12:0|GlcNI-C3|GlcNII-C2prime-C12:0-secondary-C12:0|GlcNII-C3prime-C10:0-secondary-C16:0|GlcNI-C1-AraN [extracellular] | several | - | PA1343 | -
rxn81204: Lipid A GlcNII C3-prime palmitoyltransferase (PG, outer leaflet of ourter membrane) | Phosphatidylglycerol dihexadecanoyl [periplasm] + Pseudomonas aeruginosa O5 lipopolysaccharide||modified Lipid A|GlcNI-C2-C12:0|GlcNI-C3|GlcNII-C2prime-C12:0-secondary-C12:0|GlcNII-C3prime-C10:0|GlcNI-C1-AraN [extracellular] -> 2-Acyl-sn-glycero-3-phosphoglycerol hexadecanoyl [periplasm] + Pseudomonas aeruginosa O5 lipopolysaccharide||modified Lipid A|GlcNI-C2-C12:0|GlcNI-C3|GlcNII-C2prime-C12:0-secondary-C12:0|GlcNII-C3prime-C10:0-secondary-C16:0|GlcNI-C1-AraN [extracellular] | several | - | PA1343 | -
rxn81205: Lipid A GlcNII C3-prime palmitoyltransferase (PC, outer leaflet of ourter membrane) | Pseudomonas aeruginosa O5 lipopolysaccharide||modified Lipid A|GlcNI-C2-C12:0|GlcNI-C3|GlcNII-C2prime-C12:0-secondary-C12:0|GlcNII-C3prime-C10:0|GlcNI-C1-AraN [extracellular] + 1,2-Dihexadecanoyl-sn-glycero-3-phosphocholine [periplasm] -> Pseudomonas aeruginosa O5 lipopolysaccharide||modified Lipid A|GlcNI-C2-C12:0|GlcNI-C3|GlcNII-C2prime-C12:0-secondary-C12:0|GlcNII-C3prime-C10:0-secondary-C16:0|GlcNI-C1-AraN [extracellular] + 2-Acyl-sn-glycero-3-phosphocholine hexadecanoyl [periplasm] | several | - | PA1343 | -
rxn81038: Lipid A GlcNI C3 C10:0(3-OH) hydrolysis | H2O [periplasm] + Pseudomonas aeruginosa O5 lipopolysaccharide||modified Lipid A|GlcNI-C2-C12:0-secondary-C12:0(2-OH)|GlcNI-C3-C10:0|GlcNII-C2prime-C12:0-secondary-C12:0|GlcNII-C3prime-C10:0|no AraN [extracellular] -> H+ [periplasm] + Pseudomonas aeruginosa O5 lipopolysaccharide||modified Lipid A|GlcNI-C2-C12:0-secondary-C12:0(2-OH)|GlcNI-C3|GlcNII-C2prime-C12:0-secondary-C12:0|GlcNII-C3prime-C10:0|no AraN [extracellular] + (R)-3-hydroxydecanoate [periplasm] | several | - | pagL [PA4661] | -
rxn81131: Lipid A GlcNII C3-prime palmitoyltransferase (PE, outer leaflet of ourter membrane) | phosphatidylethanolamine dihexadecanoyl [periplasm] + Pseudomonas aeruginosa O5 lipopolysaccharide||modified Lipid A|GlcNI-C2-C12:0-secondary-C12:0(2-OH)|GlcNI-C3|GlcNII-C2prime-C12:0-secondary-C12:0|GlcNII-C3prime-C10:0|no AraN [extracellular] -> 2-Acyl-sn-glycero-3-phosphoethanolamine (n-C16:0) [periplasm] + Pseudomonas aeruginosa O5 lipopolysaccharide||modified Lipid A|GlcNI-C2-C12:0-secondary-C12:0(2-OH)|GlcNI-C3|GlcNII-C2prime-C12:0-secondary-C12:0|GlcNII-C3prime-C10:0-secondary-C16:0|no AraN [extracellular] | several | - | PA1343 | -